Porphyrin and chlorophyll metabolism in Sphingobacterium sp. (strain 21)
Subsystem of Path2Models BMID000000141825, a genome-scale metabolic model of Sphingobacterium sp. (strain 21). It holds 29 reactions and 35 genes.
The model assigns no subsystems; reactions are grouped by the KEGG pathway of their KEGG reaction, so a group may be only a fragment of its pathway. Arrows are two-way because the pipeline did not curate directions.

reaction | equation | compartment | EC | gene rule | PMID
protoheme IX farnesyltransferase | H2O + heme b + Farnesyl diphosphate <-> diphosphate(3-) + ferroheme o | intracellular | 2.5.1.- | Sph21_1557 or MetaCyc_GH04_1577_MONOMER | -
R07412 | ferroheme o <-> heme a | intracellular | - | Sph21_1556 | -
L-glutamate:tRNA(Glu) ligase (AMP-forming) | ATP + L-glutamate + tRNA(Glu) <-> diphosphate(3-) + AMP + L-glutamyl-tRNA(Glu) | intracellular | 6.1.1.17, 6.1.1.24 | Sph21_1436 or MetaCyc_GH04_1453_MONOMER | -
L-glutamate-semialdehyde: NADP+ oxidoreductase(L-glutamyl-tRNA(Glu)-forming) | H(+) + NADPH + L-glutamyl-tRNA(Glu) <-> (S)-4-amino-5-oxopentanoic acid zwitterion + NADP(+) + tRNA(Glu) | intracellular | 1.2.1.70 | Sph21_5198 or MetaCyc_GH04_5259_MONOMER | -
(S)-4-Amino-5-oxopentanoate 4,5-aminomutase | 5-aminolevulinate <-> (S)-4-amino-5-oxopentanoic acid zwitterion | intracellular | 5.4.3.8 | Sph21_5195 or MetaCyc_GH04_5256_MONOMER | -
magnesium-protoporphyrin-IX 13-monomethyl ester,NADPH:oxygen oxidoreductase (hydroxylating) | H2O + NADP(+) + 131-hydroxy-magnesium-protoporphyrin IX 13-monomethyl ester <-> H(+) + dioxygen + NADPH + magnesium-protoporphyrin IX 13-monomethyl ester | intracellular | 1.14.13.81 | - | -
S-adenosyl-L-methionine:magnesium-protoporphyrin-IX O-methyltransferase | S-adenosyl-L-homocysteine + magnesium-protoporphyrin IX 13-monomethyl ester <-> S-adenosyl-L-methionine + Mg-protoporphyrin | intracellular | 2.1.1.11 | - | -
coproporphyrinogen-III:S-adenosyl-L-methionine oxidoreductase(decarboxylating) | 2 CO(2) + 2 5'-deoxyadenosine + protoporphyrinogen(2-) + 2 L-methionine zwitterion <-> 2 S-adenosyl-L-methionine + coproporphyrinogen III(4-) | intracellular | 1.3.99.22 | Sph21_1046 or Sph21_3524 or Sph21_3359 or MetaCyc_GH04_1061_MONOMER or MetaCyc_GH04_3572_MONOMER | -
S-adenosyl-L-methionine:uroporphyrin-III C-methyltransferase | H(+) + 2 S-adenosyl-L-homocysteine + dihydrosirohydrochlorin <-> 2 S-adenosyl-L-methionine + uroporphyrinogen III(8-) | intracellular | 2.1.1.107 | Sph21_0556 or Sph21_3191 | -
Uroporphyrinogen-III carboxy-lyase | 4 H(+) + uroporphyrinogen III(8-) <-> 4 CO(2) + coproporphyrinogen III(4-) | intracellular | 4.1.1.37 | Sph21_5191 or MetaCyc_GH04_5252_MONOMER | -
Coproporphyrinogen:oxygen oxidoreductase(decarboxylating) | 2 H(+) + dioxygen + coproporphyrinogen III(4-) <-> 2 CO(2) + 2 H2O + protoporphyrinogen(2-) | intracellular | 1.3.3.3 | Sph21_3359 or Sph21_1046 or Sph21_3524 or MetaCyc_GH04_3406_MONOMER | -
Uroporphyrinogen I carboxy-lyase | 4 H(+) + uroporphyrinogen I <-> 4 CO(2) + coproporphyrinogen I | intracellular | 4.1.1.37 | Sph21_5191 or MetaCyc_GH04_5252_MONOMER | -
protoporphyrinogen-IX:oxygen oxidoreductase | 3 hydrogen peroxide + Protoporphyrin <-> protoporphyrinogen(2-) + 3 dioxygen | intracellular | 1.3.3.4 | MetaCyc_GH04_5251_MONOMER | -
Fe(II):oxygen oxidoreductase | 4 H(+) + 4 Fe(2+) + dioxygen <-> 4 Fe(3+) + 2 H2O | intracellular | 1.16.3.1 | Sph21_2220 | -
magnesium-protoporphyrin-IX 13-monomethyl ester,NADPH:oxygen oxidoreductase (hydroxylating) | 2 H2O + NADP(+) + 131-oxo-magnesium-protoporphyrin IX 13-monomethyl ester <-> H(+) + dioxygen + NADPH + 131-hydroxy-magnesium-protoporphyrin IX 13-monomethyl ester | intracellular | 1.14.13.81 | - | -
magnesium-protoporphyrin-IX 13-monomethyl ester,NADPH:oxygen oxidoreductase (hydroxylating) | 2 H2O + NADP(+) + divinyl protochlorophyllide a <-> H(+) + dioxygen + NADPH + 131-oxo-magnesium-protoporphyrin IX 13-monomethyl ester | intracellular | 1.14.13.81 | - | -
Hydroxymethylbilane hydro-lyase(cyclizing) | H2O + uroporphyrinogen III(8-) <-> preuroporphyrinogen(8-) | intracellular | 4.2.1.75 | Sph21_5244 | -
Magnesium-protoporphyrin IX chelatase | H2O + ATP + Mg(2+) + Protoporphyrin <-> 3 H(+) + ADP + phosphate + Mg-protoporphyrin | intracellular | 6.6.1.1 | Sph21_1185 or MetaCyc_GH04_1200_MONOMER or MetaCyc_GH04_1460_MONOMER or MetaCyc_GH04_2135_MONOMER | -
Chlorophyllide-a:NADP+ 7,8-oxidoreductase | H(+) + NADPH + monovinyl protochlorophyllide a <-> NADP(+) + chlorophyllide a | intracellular | 1.3.1.33 | - | -
ATP-dependent ferredoxin:protochlorophyllide-a 7,8-oxidoreductase | reduced ferredoxin + 2 ATP + chlorophyllide a <-> oxidized ferredoxin + 2 ADP + 2 phosphate + monovinyl protochlorophyllide a | intracellular | 1.3.7.7 | - | -
chlorophyllide-a:NADP+ oxidoreductase | H(+) + NADPH + divinyl protochlorophyllide a <-> NADP(+) + monovinyl protochlorophyllide a | intracellular | 1.3.1.33, 1.3.1.75 | - | -
protoheme ferro-lyase (protoporphyrin-forming) | 2 H(+) + heme b <-> Fe(2+) + Protoporphyrin | intracellular | 4.99.1.1 | Sph21_1071 or MetaCyc_GH04_1086_MONOMER | -
S-Adenosyl-L-methionine:uroporphyrin-III C-methyltransferase | H(+) + 2 H(+) + siroheme <-> Fe(2+) + sirohydrochlorin | intracellular | 4.99.1.4 | MetaCyc_GH04_3237_MONOMER | -
5-aminolevulinate hydro-lyase (adding 5-aminolevulinate and cyclizing; porphobilinogen-forming) | H(+) + 2 H2O + porphobilinogen(1-) <-> 2 5-aminolevulinate | intracellular | 4.2.1.24 | Sph21_5196 or MetaCyc_GH04_5257_MONOMER | -
R04594 | alpha-ribazole + phosphate <-> alpha-ribazole 5'-phosphate(2-) + H2O | intracellular | 3.1.3.73 | Sph21_0437 | -
R05224 | 2 H2O + 2 ATP + 2 L-glutamine zwitterion + hydrogenobyrinate <-> 2 H(+) + 2 ADP + 2 L-glutamate + 2 phosphate + hydrogenobyrinate a,c-diamide | intracellular | 6.3.5.9 | MetaCyc_GH04_437_MONOMER | -
hydrogenobyrinic-acid-a,c-diamide:cobalt cobalt-ligase (ADP-forming) | H2O + ATP + Co(2+) + hydrogenobyrinate a,c-diamide <-> 3 H(+) + ADP + phosphate + cob(II)yrinic acid a,c diamide(4-) | intracellular | 6.6.1.2 | Sph21_2114 | -
ATP:cob(I)alamin Co-beta-adenosyltransferase | H(+) + ATP + cob(I)alamin <-> triphosphate(4-) + adenosylcobalamin | intracellular | 2.5.1.17 | MetaCyc_GH04_3563_MONOMER | -
ATP:cobinamide Cobeta-adenosyltransferase | H(+) + cob(I)inamide + ATP <-> triphosphate(4-) + adenosylcobinamide | intracellular | 2.5.1.17 | MetaCyc_GH04_3563_MONOMER | -